One subsystem of ModelinRefCondition_peptido_syn (SystemsBioinformatics/cbmpy), a genome-scale metabolic model of an organism or community that the file does not name: 3 reactions.
The model file names no subsystems; reactions are grouped by the subsystem or pathway that their identifiers have in BiGG, VMH, KEGG or MetaCyc, so a group may be only a fragment of its pathway.

1. beta-ketoacyl-ACP synthase, EC 2.3.1.-, 2.3.1.179, 2.3.1.180
   H+ + Malonyl-[acyl-carrier protein] + Acetyl-ACP => CO2 + Acetoacetyl-ACP + acyl carrier protein  (cytosol)

2. Malonyl-CoA-ACP transacylase, EC 2.3.1.-, 2.3.1.0, 2.3.1.39
   acyl carrier protein + Malonyl-CoA <=> Malonyl-[acyl-carrier protein] + CoA  (cytosol)

3. beta-ketoacyl-ACP synthase (2), EC 2.3.1.180
   H+ + Malonyl-[acyl-carrier protein] + Acetyl-CoA => CO2 + Acetoacetyl-ACP + CoA  (cytosol)

Subsystem: Membrane Lipid Metabolism